One subsystem of 700447 (SBRG/Pseudomonas_putida_GEMs), a genome-scale metabolic model of an organism or community that the file does not name: 158 reactions and 152 genes.
The model file names no subsystems; reactions are grouped by the subsystem or pathway that their identifiers have in BiGG, VMH, KEGG or MetaCyc, so a group may be only a fragment of its pathway.

1. 4 amino 4 deoxychorismate synthase, EC 2.6.1.85
   Chorismate + L-Glutamine => 4-amino-4-deoxychorismate + L-Glutamate  (cytosol)
   Genes: PP_2329 or 12633_01870
   MetaNetX MNXR102098

2. 4 aminobenzoate synthase, EC 4.1.3.38
   4-amino-4-deoxychorismate => 4-Aminobenzoate + H+ + Pyruvate  (cytosol)
   Genes: PP_1917

3. 1 deoxy D xylulose 5 phosphate synthase, EC 2.2.1.7
   Glyceraldehyde 3-phosphate + H+ + Pyruvate => CO2 + 1-deoxy-D-xylulose 5-phosphate  (cytosol)
   Genes: PP_0527

4. 1 deoxy D xylulose reductoisomerase, EC 1.1.1.267
   1-deoxy-D-xylulose 5-phosphate + H+ + NADPH => 2-C-methyl-D-erythritol 4-phosphate + NADP+  (cytosol)
   Genes: PP_1597

5. 2 C methyl D erythritol 4 phosphate cytidylyltransferase, EC 2.7.7.60
   2-C-methyl-D-erythritol 4-phosphate + CTP + H+ => 4-(cytidine 5'-diphospho)-2-C-methyl-D-erythritol + Diphosphate  (cytosol)
   Genes: PP_1614

6. 4 cytidine 5 diphospho 2 C methyl D erythritol kinase, EC 2.7.1.148
   4-(cytidine 5'-diphospho)-2-C-methyl-D-erythritol + ATP => 2-phospho-4-(cytidine 5'-diphospho)-2-C-methyl-D-erythritol + ADP + H+  (cytosol)
   Genes: PP_0723

7. 2 C methyl D erythritol 2 4 cyclodiphosphate synthase, EC 4.6.1.12
   2-phospho-4-(cytidine 5'-diphospho)-2-C-methyl-D-erythritol => 2-C-methyl-D-erythritol 2,4-cyclodiphosphate + CMP  (cytosol)
   Genes: PP_1618 or 12633_01188

8. 2C methyl D erythritol 2 4 cyclodiphosphate dehydratase
   2-C-methyl-D-erythritol 2,4-cyclodiphosphate + 2 Flavodoxin reduced + H+ => 2 Flavodoxin semi oxidized + 1-hydroxy-2-methyl-2-(E)-butenyl 4-diphosphate + H2O  (cytosol)
   Genes: PP_1625 and PP_0853
   MetaNetX MNXR101450

9. 1 hydroxy 2 methyl 2 E butenyl 4 diphosphate reductase dmpp, EC 1.17.1.2
   1-hydroxy-2-methyl-2-(E)-butenyl 4-diphosphate + H+ + NADH => Dimethylallyl diphosphate + H2O + NAD+  (cytosol)
   Genes: PP_0606

10. dimethylallyltranstransferase, EC 2.5.1.1
   Dimethylallyl diphosphate + Isopentenyl diphosphate => Geranyl diphosphate + Diphosphate  (cytosol)
   Genes: PP_0528

11. geranyltranstransferase, EC 2.5.1.10
   Geranyl diphosphate + Isopentenyl diphosphate => Farnesyl diphosphate + Diphosphate  (cytosol)
   Genes: PP_0528

12. Heme O synthase, EC 2.5.1.-
   Farnesyl diphosphate + H2O + Protoheme => Heme O + Diphosphate  (cytosol)
   Genes: PP_0816 or PP_0110
   MetaNetX MNXR115959

13. Octaprenyl pyrophosphate synthase, EC 2.5.1.90
   Farnesyl diphosphate + 5 Isopentenyl diphosphate => All-trans-Octaprenyl diphosphate + 5 Diphosphate  (cytosol)
   Genes: PP_0687

14. Hydroxybenzoate octaprenyltransferase, EC 2.5.1.39
   4-Hydroxybenzoate + All-trans-Octaprenyl diphosphate => 3-Octaprenyl-4-hydroxybenzoate + Diphosphate  (cytosol)
   Genes: PP_5318
   MetaNetX MNXR100567

15. Octaprenyl hydroxybenzoate decarboxylase, EC 4.1.1.98
   3-Octaprenyl-4-hydroxybenzoate + H+ => 2-Octaprenylphenol + CO2  (cytosol)
   Genes: PP_5213 or PP_0548
   MetaNetX MNXR102202

16. 2 Octaprenylphenol hydroxylase
   2-Octaprenylphenol + 0.5 O2 => 2-Octaprenyl-6-hydroxyphenol  (cytosol)
   Genes: PP_5013

17. 2 octaprenyl 6 hydroxyphenol methylase, EC 2.1.1.222
   2-Octaprenyl-6-hydroxyphenol + S-Adenosyl-L-methionine => 2-Octaprenyl-6-methoxyphenol + S-Adenosyl-L-homocysteine + H+  (cytosol)
   Genes: PP_1765

18. 2 octaprenyl 6 methoxyphenol hydroxylase
   2-Octaprenyl-6-methoxyphenol + 0.5 O2 => 2-Octaprenyl-6-methoxy-1,4-benzoquinol  (cytosol)
   Genes: PP_5199

19. 2 Octaprenyl 6 methoxy benzoquinol methylase, EC 2.1.1.201
   2-Octaprenyl-6-methoxy-1,4-benzoquinol + S-Adenosyl-L-methionine => 2-Octaprenyl-3-methyl-6-methoxy- 1,4-benzoquinol + S-Adenosyl-L-homocysteine + H+  (cytosol)
   Genes: PP_5011

20. 2 Octaprenyl 3 methyl 6 methoxy 1 4 benzoquinol hydroxylase
   2-Octaprenyl-3-methyl-6-methoxy- 1,4-benzoquinol + 0.5 O2 => 2-Octaprenyl-3-methyl-5-hydroxy-6-methoxy-1,4-benzoquinol  (cytosol)
   Genes: PP_0427 or PP_5197

21. 3 Dimethylubiquinonol 3 methyltransferase, EC 2.1.1.64
   2-Octaprenyl-3-methyl-5-hydroxy-6-methoxy-1,4-benzoquinol + S-Adenosyl-L-methionine => S-Adenosyl-L-homocysteine + H+ + Ubiquinol-8  (cytosol)
   Genes: PP_1765

22. Undecaprenyl diphosphate synthase, EC 2.5.1, 2.5.1.31, 2.5.1.
   Farnesyl diphosphate + 8 Isopentenyl diphosphate => 8 Diphosphate + Undecaprenyl diphosphate  (cytosol)
   Genes: PP_1595
   MetaNetX MNXR105043

23. isopentenyl diphosphate D isomerase, EC 5.3.3.2
   Isopentenyl diphosphate <=> Dimethylallyl diphosphate  (cytosol)
   Genes: PP_0565

24. 1 hydroxy 2 methyl 2 E butenyl 4 diphosphate reductase ipdp, EC 1.17.1.2
   1-hydroxy-2-methyl-2-(E)-butenyl 4-diphosphate + H+ + NADH => H2O + Isopentenyl diphosphate + NAD+  (cytosol)
   Genes: PP_0606

25. Pyridoxine 5 phosphate synthase
   1-deoxy-D-xylulose 5-phosphate + NAD+ + O-Phospho-4-hydroxy-L-threonine => CO2 + 2 H2O + H+ + NADH + Pyridoxine 5'-phosphate + Phosphate  (cytosol)
   Genes: PP_0402 and PP_1436

26. pyridoxine 5 phosphate oxidase, EC 1.4.3.5
   O2 + Pyridoxine 5'-phosphate => Hydrogen peroxide + Pyridoxal 5'-phosphate  (cytosol)
   Genes: PP_1129

27. thiazole phosphate synthesis
   ATP + L-Cysteine + 1-deoxy-D-xylulose 5-phosphate + L-Tyrosine => 4-Hydroxy-benzyl alcohol + 4-Methyl-5-(2-phosphoethyl)-thiazole + L-Alanine + AMP + CO2 + H2O + H+ + Diphosphate  (cytosol)
   Genes: (PP_0842 or PP_2435) and PP_5104 and PP_5045 and PP_5105
   MetaNetX MNXR104860

28. thiamine phosphate diphosphorylase, EC 2.5.1.3
   2-Methyl-4-amino-5-hydroxymethylpyrimidine diphosphate + 4-Methyl-5-(2-phosphoethyl)-thiazole + H+ => Diphosphate + Thiamin monophosphate  (cytosol)
   Genes: PP_4783

29. thiamine phosphate kinase, EC 2.7.4.16
   ATP + Thiamin monophosphate => ADP + Thiamine diphosphate  (cytosol)
   Genes: PP_0519

30. thiamin pyrophosphatase, EC 3.6.1.15
   H2O + Thiamine diphosphate => H+ + Phosphate + Thiamin monophosphate  (cytosol)
   Genes: PP_5100
   MetaNetX MNXR97803

31. 8 amino 7 oxononanoate synthase, EC 2.3.1.47
   L-Alanine + Pimeloyl-[acyl-carrier protein] => 8-Amino-7-oxononanoate + Acyl carrier protein + CO2  (cytosol)
   Genes: PP_0363
   MetaNetX MNXR95855

32. adenosylmethionine 8 amino 7 oxononanoate transaminase, EC 2.6.1.62
   8-Amino-7-oxononanoate + S-Adenosyl-L-methionine <=> S-Adenosyl-4-methylthio-2-oxobutanoate + 7,8-Diaminononanoate  (cytosol)
   Genes: PP_4984

33. dethiobiotin synthase, EC 6.3.3.3
   ATP + CO2 + 7,8-Diaminononanoate => ADP + Dethiobiotin + 3 H+ + Phosphate  (cytosol)
   Genes: PP_0366

34. Biotin synthase, EC 2.8.1.6
   [2Fe-2S] iron-sulfur cluster + S-Adenosyl-L-methionine + Dethiobiotin => [2Fe-1S] desulfurated iron-sulfur cluster + Biotin + 5'-Deoxyadenosine + H+ + L-Methionine  (cytosol)
   Genes: PP_0362
   MetaNetX MNXR96344

35. ISC 2Fe 2S regeneration
   [2Fe-1S] desulfurated iron-sulfur cluster + IscS with bound sulfur + IscU scaffold protein => 4 H+ + IscS sulfur acceptor protein + IscU with bound [2Fe-2S] cluster  (cytosol)
   Genes: (PP_0842 or PP_2435) and PP_0843
   MetaNetX MNXR100766

36. ISC Cysteine desulfuration
   L-Cysteine + IscS sulfur acceptor protein => L-Alanine + IscS with bound sulfur  (cytosol)
   Genes: PP_0842 or PP_2435
   MetaNetX MNXR100790

37. MoaD sulfuration nadh assumed
   IscS with bound sulfur + MoaD Protein with bound AMP + NADH => AMP + IscS sulfur acceptor protein + MoaD Protein with thiocarboxylate + NAD+  (cytosol)
   Genes: (PP_0842 or PP_2435) and PP_1293
   MetaNetX MNXR101682

38. molybdopterin synthase
   Cyclic pyranopterin monophosphate + Copper + 2 MoaD Protein with thiocarboxylate => 5 H+ + 2 MoaD Protein with carboxylate + Molybdopterin  (cytosol)
   Genes: PP_1293 and PP_1294
   MetaNetX MNXR99932

39. molybdopterin synthase sulfurylase
   ATP + H+ + MoaD Protein with carboxylate => MoaD Protein with bound AMP + Diphosphate  (cytosol)
   Genes: PP_0735
   MetaNetX MNXR101736

40. molybdopterin adenylyltransferase, EC 2.7.7.75
   ATP + H+ + Molybdopterin => Adenylated molybdopterin + Diphosphate  (cytosol)
   Genes: PP_2122

41. bis molybdenum cofactor synthase
   Molybdenum cofactor + Adenylated molybdopterin => AMP + Bis-molybdenum cofactor + Copper  (cytosol)
   Genes: PP_2123
   MetaNetX MNXR96314

42. bis molybdopterin guanine dinucleotide synthase single GDP
   Bis-molybdenum cofactor + GTP + H+ => Bis-molybdopterin mono-guanine dinucleotide + Diphosphate  (cytosol)
   Genes: PP_3457
   MetaNetX MNXR96315

43. bis molybdopterin guanine dinucleotide synthase
   Bis-molybdopterin mono-guanine dinucleotide + GTP + H+ => Bis-molybdopterin guanine dinucleotide + Diphosphate  (cytosol)
   Genes: PP_3457
   MetaNetX MNXR96316

44. tungsten bispterin cofactor synthase
   Adenylated molybdopterin + Tungsten binding cofactor => AMP + Tungsten bispterin cofactor + Copper  (cytosol)
   Genes: PP_2123
   MetaNetX MNXR96358

45. tungsten bispterin guanine dinucleotide synthase single GDP
   Tungsten bispterin cofactor + GTP + H+ => Tungsten bispterin cofactor mono-guanine dinucleotide + Diphosphate  (cytosol)
   Genes: PP_3457
   MetaNetX MNXR96356

46. tungsten bispterin guanine dinucleotide synthase
   Tungsten bispterin cofactor mono-guanine dinucleotide + GTP + H+ => Tungsten bispterin cofactor guanine dinucleotide + Diphosphate  (cytosol)
   Genes: PP_3457
   MetaNetX MNXR96357

47. molybdenum cofactor synthase
   2 H+ + Molybdate + Adenylated molybdopterin => AMP + Copper + H2O + Molybdenum cofactor  (cytosol)
   Genes: PP_2123
   MetaNetX MNXR96314

48. molybdopterin guanine dinucleotide synthase
   GTP + H+ + Molybdenum cofactor => Molybdopterin guanine dinucleotide + Diphosphate  (cytosol)
   Genes: PP_3457
   MetaNetX MNXR96315

49. tungsten pterin cofactor synthase
   2 H+ + Adenylated molybdopterin + Tungstate => AMP + Copper + H2O + Tungsten binding cofactor  (cytosol)
   Genes: PP_2123
   MetaNetX MNXR96358

50. ISC 2Fe 2S Transfer
   4 H+ + IscU with bound [2Fe-2S] cluster => [2Fe-2S] iron-sulfur cluster + IscU scaffold protein  (cytosol)
   Genes: PP_0844 and PP_0843
   MetaNetX MNXR100769

51. 5 deoxyadenosine nuclosidase
   5'-Deoxyadenosine + H2O => 5'-deoxyribose + Adenine  (cytosol)

52. dihydrofolate synthase, EC 6.3.2.12
   ATP + Dihydropteroate + L-Glutamate => ADP + 7,8-Dihydrofolate + H+ + Phosphate  (cytosol)
   Genes: PP_1997

53. dihydrofolate reductase, EC 1.5.1.3
   7,8-Dihydrofolate + H+ + NADPH <=> NADP+ + 5,6,7,8-Tetrahydrofolate  (cytosol)
   Genes: PP_5132

54. gamma glutamylcysteine synthetase, EC 6.3.2.2
   ATP + L-Cysteine + L-Glutamate => ADP + Gamma-L-Glutamyl-L-cysteine + H+ + Phosphate  (cytosol)
   Genes: PP_0243

55. glutathione synthetase, EC 6.3.2.3
   ATP + Gamma-L-Glutamyl-L-cysteine + Glycine => ADP + Reduced glutathione + H+ + Phosphate  (cytosol)
   Genes: PP_4993

56. formaldehyde glutathione ligase spontaneous, EC 4.4.1.22
   Formaldehyde + Reduced glutathione <=> Hydroxymethylglutathione  (cytosol)
   Genes: PP_s0001

57. formaldehyde dehydrogenase, EC 1.1.1, 1.1.1.284
   Hydroxymethylglutathione + NAD+ <=> S-Formylglutathione + H+ + NADH  (cytosol)
   Genes: frmA

58. S Formylglutathione hydralase, EC 3.1.2.12
   S-Formylglutathione + H2O => Formate + Reduced glutathione + H+  (cytosol)
   Genes: 12633_01187

59. glutathione oxidoreductase, EC 1.8.1.7
   Oxidized glutathione + H+ + NADPH <=> 2 Reduced glutathione + NADP+  (cytosol)
   Genes: PP_3819

60. Glutamyl tRNA synthetase, EC 6.1.1.17
   ATP + L-Glutamate + TRNA (Glu) => AMP + L-Glutamyl-tRNA(Glu) + Diphosphate  (cytosol)
   Genes: PP_1977

61. glutamyl tRNA reductase, EC 1.2.1.70
   L-Glutamyl-tRNA(Glu) + H+ + NADPH => L-Glutamate 1-semialdehyde + NADP+ + TRNA (Glu)  (cytosol)
   Genes: PP_0732

62. glutamate 1 semialdehyde aminotransferase, EC 5.4.3.8
   L-Glutamate 1-semialdehyde <=> 5-Amino-4-oxopentanoate  (cytosol)
   Genes: PP_4784 or 12633_04904

63. porphobilinogen synthase, EC 4.2.1.24
   2 5-Amino-4-oxopentanoate => 2 H2O + H+ + Porphobilinogen  (cytosol)
   Genes: PP_2913

64. hydroxymethylbilane synthase, EC 4.3.1.8
   H2O + 4 Porphobilinogen => Hydroxymethylbilane + 4 Ammonium  (cytosol)
   Genes: PP_0186

65. uroporphyrinogen III synthase, EC 4.2.1.75
   Hydroxymethylbilane => H2O + Uroporphyrinogen III  (cytosol)
   Genes: PP_0187 or 12633_00187

66. uroporphyrinogen methyltransferase, EC 2.1.1.107
   2 S-Adenosyl-L-methionine + Uroporphyrinogen III => 2 S-Adenosyl-L-homocysteine + Dihydrosirohydrochlorin + H+  (cytosol)
   Genes: PP_3999 or 12633_00188

67. sirohydrochlorin dehydrogenase NAD, EC 1.3.1.76
   Dihydrosirohydrochlorin + NAD+ => H+ + NADH + Sirohydrochlorin  (cytosol)
   Genes: PP_3999

68. sirohydrochlorin ferrochelatase, EC 4.99.1.4
   Fe2+ + Sirohydrochlorin => 3 H+ + Siroheme  (cytosol)
   Genes: PP_3999

69. uroporphyrinogen decarboxylase uroporphyrinogen III, EC 4.1.1.37
   4 H+ + Uroporphyrinogen III => 4 CO2 + Coproporphyrinogen III  (cytosol)
   Genes: PP_5074

70. coproporphyrinogen oxidase O2 required, EC 1.3.3.3
   Coproporphyrinogen III + 2 H+ + O2 => 2 CO2 + 2 H2O + Protoporphyrinogen IX  (cytosol)
   Genes: PP_0073
   MetaNetX MNXR96882

71. protoporphyrinogen oxidase aerobic, EC 1.3.3.4
   1.5 O2 + Protoporphyrinogen IX => 3 H2O + Protoporphyrin  (cytosol)
   Genes: PP_0189
   MetaNetX MNXR96882

72. Ferrochelatase, EC 4.99.1.1
   Fe2+ + Protoporphyrin => 2 H+ + Protoheme  (cytosol)
   Genes: PP_0744
   MetaNetX MNXR99472

73. Oxygen Independent coproporphyrinogen III oxidase, EC 1.3.98.3, 1.3.99.22
   2 S-Adenosyl-L-methionine + Coproporphyrinogen III => 2 CO2 + 2 5'-Deoxyadenosine + 2 L-Methionine + Protoporphyrinogen IX  (cytosol)
   Genes: PP_4264

74. O Phospho 4 hydroxy L threonine2 oxoglutarate aminotransferase, EC 2.6.1.52
   L-Glutamate + 2-Oxo-3-hydroxy-4-phosphobutanoate <=> 2-Oxoglutarate + O-Phospho-4-hydroxy-L-threonine  (cytosol)
   Genes: PP_1768

75. 4 Hydroxy L threonine synthase, EC 4.2.3, 4.2.3.1
   H2O + O-Phospho-4-hydroxy-L-threonine => 4-Hydroxy-L-threonine + Phosphate  (cytosol)
   Genes: PP_1471

76. adenosylcobyric acid synthase glutamine hydrolysing, EC 6.3.5.10
   Adenosyl cobyrinate diamide + 4 ATP + 4 L-Glutamine + 4 H2O => Adenosyl-cobyric acid + 4 ADP + 4 L-Glutamate + 4 H+ + 4 Phosphate  (cytosol)
   Genes: PP_1677

77. 4 amino 2 methyl 5 phosphomethylpyrimidine synthetase
   5-amino-1-(5-phospho-D-ribosyl)imidazole + H2O + NAD+ => 4-Amino-2-methyl-5-phosphomethylpyrimidine + 2 Formate + 3 H+ + NADH  (cytosol)
   Genes: PP_4922
   MetaNetX MNXR95826

78. phosphomethylpyrimidine kinase, EC 2.7.4.7
   4-Amino-2-methyl-5-phosphomethylpyrimidine + ATP => 2-Methyl-4-amino-5-hydroxymethylpyrimidine diphosphate + ADP  (cytosol)
   Genes: PP_4782

79. L aspartate oxidase
   L-Aspartate + Ubiquinone-8 => H+ + Iminoaspartate + Ubiquinol-8  (cytosol)
   Genes: PP_1426

80. quinolinate synthase, EC 2.5.1.72
   Dihydroxyacetone phosphate + Iminoaspartate => 2 H2O + Phosphate + Quinolinate  (cytosol)
   Genes: PP_1231

81. nicotinate nucleotide diphosphorylase carboxylating, EC 2.4.2.19
   2 H+ + 5-Phospho-alpha-D-ribose 1-diphosphate + Quinolinate => CO2 + Nicotinate D-ribonucleotide + Diphosphate  (cytosol)
   Genes: PP_0787

82. Nicotinate nucleotide dimethylbenzimidazole phosphoribosyltransferase, EC 2.4.2.21
   5,6-Dimethylbenzimidazole + Nicotinate D-ribonucleotide => N1-(5-Phospho-alpha-D-ribosyl)-5,6-dimethylbenzimidazole + H+ + Nicotinate  (cytosol)
   Genes: PP_1679

83. alpha ribazole 5 phosphate phosphatase, EC 3.1.3.73
   N1-(5-Phospho-alpha-D-ribosyl)-5,6-dimethylbenzimidazole + H2O => Phosphate + N1-(alpha-D-ribosyl)-5,6-dimethylbenzimidazole  (cytosol)
   Genes: PP_1680

84. Adenosylcobalamin 5 phosphate synthase, EC 2.7.8.26
   Adenosine-GDP-cobinamide + N1-(alpha-D-ribosyl)-5,6-dimethylbenzimidazole => Adenosylcobalamin + GMP + H+  (cytosol)
   Genes: PP_1681

85. cob I alamin adenosyltransferase, EC 2.5.1.17
   ATP + Cob(I)alamin + H+ <=> Adenosylcobalamin + Inorganic triphosphate  (cytosol)
   Genes: PP_1672
   MetaNetX MNXR96476

86. Cobinamide adenyltransferase, EC 2.5.1.17
   ATP + Cobinamide + H+ <=> Adenosyl cobinamide + Inorganic triphosphate  (cytosol)
   Genes: PP_1672
   MetaNetX MNXR96465

87. Adenosyl cobinamide kinase, EC 2.7.1.156
   Adenosyl cobinamide + ATP => Adenosyl cobinamide phosphate + ADP + H+  (cytosol)
   Genes: PP_1678 or 12633_01245

88. Adenosyl cobinamide phosphate guanyltransferase, EC 2.7.7.62
   Adenosyl cobinamide phosphate + GTP + H+ => Adenosine-GDP-cobinamide + Diphosphate  (cytosol)
   Genes: PP_1678

89. nicotinic acid mononucleotide pyrophosphorylase, EC 2.4.2.11
   ATP + H2O + Nicotinate + 5-Phospho-alpha-D-ribose 1-diphosphate => ADP + Nicotinate D-ribonucleotide + Phosphate + Diphosphate  (cytosol)
   Genes: PP_4868

90. L aspartate oxidase, EC 1.5.99
   L-Aspartate + Fumarate => H+ + Iminoaspartate + Succinate  (cytosol)
   Genes: PP_1426

91. L aspartate oxidase, EC 1.4.3.16
   L-Aspartate + O2 => Hydrogen peroxide + H+ + Iminoaspartate  (cytosol)
   Genes: PP_1426

92. Chorismate pyruvate lyase, EC 4.1.3.40
   Chorismate => 4-Hydroxybenzoate + Pyruvate  (cytosol)
   Genes: 12633_05430

93. cyclic pyranopterin monophosphate synthase, EC 4.1.99.18
   GTP + H2O => Cyclic pyranopterin monophosphate + Diphosphate  (cytosol)
   Genes: (PP_1969 and PP_1292) or (PP_4597 and PP_1292)
   MetaNetX MNXR96877

94. 3 4 Dihydroxy 2 butanone 4 phosphate synthase, EC 4.1.99.12
   D-Ribulose 5-phosphate => 3,4-dihydroxy-2-butanone 4-phosphate + Formate + H+  (cytosol)
   Genes: PP_3813 or PP_0516

95. riboflavin synthase, EC 2.5.1.9
   4-(1-D-Ribitylamino)-5-aminouracil + 3,4-dihydroxy-2-butanone 4-phosphate => 6,7-Dimethyl-8-(1-D-ribityl)lumazine + 2 H2O + Phosphate  (cytosol)
   Genes: PP_0515

96. riboflavin synthase, EC 2.5.1.9
   2 6,7-Dimethyl-8-(1-D-ribityl)lumazine => 4-(1-D-Ribitylamino)-5-aminouracil + Riboflavin  (cytosol)
   Genes: PP_0517

97. riboflavin kinase, EC 2.7.1.26
   ATP + Riboflavin => ADP + FMN + H+  (cytosol)
   Genes: PP_0602 or 12633_00686

98. FMN adenylyltransferase, EC 2.7.7.2
   ATP + FMN + H+ => FAD + Diphosphate  (cytosol)
   Genes: PP_0602

99. FMN reductase, EC 1.5.1.-, 1.5.1.36, 1.5.1.39
   FMN + H+ + NADH => Reduced FMN + NAD+  (cytosol)
   Genes: PP_4646

100. FMN reductase, EC 1.5.1.-, 1.5.1.38, 1.5.1.39
   FMN + H+ + NADPH => Reduced FMN + NADP+  (cytosol)
   Genes: PP_0236 or PP_1638 or PP_4646

101. Flavin reductase (NAD), EC 1.5.1.36, 1.5.1.41
   H+ + NADH + Riboflavin => NAD+ + Reduced riboflavin  (cytosol)
   Genes: 12633_03179
   Rhea http://identifiers.org/rhea/31455, http://identifiers.org/rhea/31456

102. Erythrose 4 phosphate dehydrogenase, EC 1.2.1.72
   D-Erythrose 4-phosphate + H2O + NAD+ <=> 4-Phospho-D-erythronate + 2 H+ + NADH  (cytosol)
   Genes: PP_4964

103. Erythronate 4 phosphate 4per dehydrogenase, EC 1.1.1.290
   4-Phospho-D-erythronate + NAD+ <=> H+ + NADH + 2-Oxo-3-hydroxy-4-phosphobutanoate  (cytosol)
   Genes: PP_2117 or 12633_01622

104. GDP diphosphokinase, EC 2.7.6.5
   ATP + GDP => AMP + H+ + Guanosine 3',5'-bis(diphosphate)  (cytosol)
   Genes: PP_1656 or PP_5302

105. guanosine 3 5 bis diphosphate 3 diphosphatase, EC 3.1.7.2
   H2O + Guanosine 3',5'-bis(diphosphate) => GDP + Diphosphate  (cytosol)
   Genes: PP_5302

106. glutathione hydralase periplasmic, EC 3.4.19, 3.4.19.13
   Reduced glutathione + H2O => Cys Gly + L-Glutamate  (compartment p)
   Genes: PP_4659

107. GTP cyclohydrolase I, EC 3.5.4.16
   GTP + H2O => 2-Amino-4-hydroxy-6-(erythro-1,2,3-trihydroxypropyl)dihydropteridine triphosphate + Formate + H+  (cytosol)
   Genes: PP_2512 or PP_1823 or PP_3324
   MetaNetX MNXR100454

108. 6 carboxy 5 6 7 8 tetrahydropterin synthase, EC 4.1.2.50
   2-Amino-4-hydroxy-6-(erythro-1,2,3-trihydroxypropyl)dihydropteridine triphosphate + H2O => Acetaldehyde + 6-carboxy-5,6,7,8-tetrahydropterin + H+ + Inorganic triphosphate  (cytosol)
   Genes: PP_2341

109. 7 deaza 7 carboxyguanine synthase, EC 4.3.99.3
   6-carboxy-5,6,7,8-tetrahydropterin + H+ => 7-deaza-7-carboxyguanine + Ammonium  (cytosol)
   Genes: PP_1225
   MetaNetX MNXR96523

110. 7 cyano 7 carbaguanine synthase, EC 6.3.4.20
   ATP + 7-deaza-7-carboxyguanine + Ammonium => ADP + H2O + H+ + Phosphate + 7-cyano-7-carbaguanine  (cytosol)
   Genes: PP_1226

111. 7 cyano 7 deazaguanine reductase, EC 1.7.1.13
   3 H+ + 2 NADPH + 7-cyano-7-carbaguanine => 2 NADP+ + 7-aminomethyl-7-deazaguanine  (cytosol)
   Genes: PP_2160

112. Dihydroneopterin triphosphate pyrophosphatase, EC 3.6.1.67
   2-Amino-4-hydroxy-6-(erythro-1,2,3-trihydroxypropyl)dihydropteridine triphosphate + H2O => Dihydroneopterin monophosphate + H+ + Diphosphate  (cytosol)

113. Dihydroneopterin monophosphate dephosphorylase, EC 3.6.1, 3.6.1.-
   Dihydroneopterin monophosphate + H2O => Dihydroneopterin + Phosphate  (cytosol)

114. Dihydroneopterin epimerase
   Dihydroneopterin <=> Dihydromonapterin  (cytosol)
   Genes: PP_0392
   MetaNetX MNXR97416

115. Dihydromonapterin reductase
   Dihydromonapterin + H+ + NADPH => NADP+ + Tetrahydromonapterin  (cytosol)
   Genes: 31800_01084
   MetaNetX MNXR97405

116. Dihydroneopterin triphosphate 2'-epimerase, EC 5.1.99.
   2-Amino-4-hydroxy-6-(erythro-1,2,3-trihydroxypropyl)dihydropteridine triphosphate => Dihydromonapterin-triphosphate  (cytosol)
   Genes: 31800_01082

117. GTP cyclohydrolase II 25drapp, EC 3.5.4.25
   GTP + 3 H2O => 2,5-Diamino-6-(ribosylamino)-4-(3H)-pyrimidinone 5'-phosphate + Formate + 2 H+ + Diphosphate  (cytosol)
   Genes: PP_0522 or PP_0516 or PP_3813

118. diaminohydroxyphosphoribosylaminopryrimidine deaminase 25drapp, EC 3.5.4.26
   2,5-Diamino-6-(ribosylamino)-4-(3H)-pyrimidinone 5'-phosphate + H2O + H+ => 5-Amino-6-(5'-phosphoribosylamino)uracil + Ammonium  (cytosol)
   Genes: PP_0514

119. 5 amino 6 5 phosphoribosylamino uracil reductase, EC 1.1.1.193
   5-Amino-6-(5'-phosphoribosylamino)uracil + H+ + NADPH => 5-Amino-6-(5'-phosphoribitylamino)uracil + NADP+  (cytosol)
   Genes: PP_0514

120. pyrimidine phosphatase, EC 3.1.3.-, 3.1.3.104
   5-Amino-6-(5'-phosphoribitylamino)uracil + H2O => 4-(1-D-Ribitylamino)-5-aminouracil + Phosphate  (cytosol)

121. GTP diphosphokinase, EC 2.7.6.5
   ATP + GTP => AMP + Guanosine 3'-diphosphate 5'-triphosphate + H+  (cytosol)
   Genes: PP_1656

122. guanosine 3 diphosphate 5 triphosphate 3 diphosphatase, EC 3.1.7.2
   Guanosine 3'-diphosphate 5'-triphosphate + H2O => GTP + Diphosphate  (cytosol)
   Genes: PP_5302

123. guanosine 5 triphosphate 3 diphosphate diphosphatase, EC 3.6.1.40
   Guanosine 3'-diphosphate 5'-triphosphate + H2O => H+ + Phosphate + Guanosine 3',5'-bis(diphosphate)  (cytosol)
   Genes: PP_5216

124. hydroxymethylpyrimidine kinase ATP, EC 2.7.1.49
   4-Amino-5-hydroxymethyl-2-methylpyrimidine + ATP => 4-Amino-2-methyl-5-phosphomethylpyrimidine + ADP + H+  (cytosol)
   Genes: PP_4782

125. ISC 4Fe 4S Transfer
   4 H+ + IscU with bound [4Fe-4S] cluster => [4Fe-4S] iron-sulfur cluster + IscU scaffold protein  (cytosol)
   Genes: PP_0844 and PP_0843
   MetaNetX MNXR100771

126. Lipoate synthase
   [4Fe-4S] iron-sulfur cluster + 2 S-Adenosyl-L-methionine + H+ + NAD+ + Octanoate (protein bound) => [2Fe-2S] iron-sulfur cluster + 2 5'-Deoxyadenosine + 2 Fe2+ + Lipoate (protein bound) + 2 L-Methionine + NADH  (cytosol)
   Genes: PP_4800
   MetaNetX MNXR101090

127. Lipoyl octanoyl transferase
   H+ + Octanoyl-ACP (n-C8:0ACP) => Acyl carrier protein + Octanoate (protein bound)  (cytosol)
   Genes: PP_4801
   MetaNetX MNXR101089

128. Malonyl CoA methyltransferase
   S-Adenosyl-L-methionine + Malonyl CoA => S-Adenosyl-L-homocysteine + Malonyl-CoA methyl ester  (cytosol)
   Genes: PP_0365

129. 3 Oxo glutaryl ACP methyl ester synthase
   H+ + Malonyl-[acyl-carrier protein] + Malonyl-CoA methyl ester => CO2 + CoA + 3-Oxo-glutaryl-[acyl-carrier protein] methyl ester  (cytosol)
   Genes: PP_4379 or PP_4545
   MetaNetX MNXR102161

130. 3 Oxo glutaryl ACP methyl ester reductase, EC 1.1.1.100
   H+ + NADPH + 3-Oxo-glutaryl-[acyl-carrier protein] methyl ester => 3-Hydroxyglutaryl-[acyl-carrier protein] methyl ester + NADP+  (cytosol)
   Genes: PP_1914
   MetaNetX MNXR102160

131. 3 Oxo glutaryl ACP methyl ester dehydratase, EC 4.2.1.59
   3-Hydroxyglutaryl-[acyl-carrier protein] methyl ester => Enoylglutaryl-[acyl-carrier protein] methyl ester + H2O  (cytosol)
   Genes: PP_1602
   MetaNetX MNXR102159

132. Enoylglutaryl ACP methyl ester reductase, EC 1.3.1.10
   Enoylglutaryl-[acyl-carrier protein] methyl ester + H+ + NADPH => Glutaryl-[acyl-carrier protein] methyl ester + NADP+  (cytosol)
   MetaNetX MNXR97906

133. 3 Oxo pimeloyl ACP methyl ester synthase, EC 2.3.1.41
   Glutaryl-[acyl-carrier protein] methyl ester + H+ + Malonyl-[acyl-carrier protein] => Acyl carrier protein + CO2 + 3-Oxo-pimeloyl-[acyl-carrier protein] methyl ester  (cytosol)
   Genes: PP_4175
   MetaNetX MNXR102208

134. 3 Oxo pimeloyl ACP methyl ester reductase, EC 1.1.1.100
   H+ + NADPH + 3-Oxo-pimeloyl-[acyl-carrier protein] methyl ester => 3-Hydroxypimeloyl-[acyl-carrier protein] methyl ester + NADP+  (cytosol)
   Genes: PP_1914
   MetaNetX MNXR102207

135. 3 Oxo pimeloyl ACP methyl ester dehydratase, EC 4.2.1.59
   3-Hydroxypimeloyl-[acyl-carrier protein] methyl ester => Enoylpimeloyl-[acyl-carrier protein] methyl ester + H2O  (cytosol)
   Genes: PP_1602
   MetaNetX MNXR102206

136. Enoylpimeloyl ACP methyl ester reductase, EC 1.3.1.10
   Enoylpimeloyl-[acyl-carrier protein] methyl ester + H+ + NADPH => NADP+ + Pimeloyl-[acyl-carrier protein] methyl ester  (cytosol)
   MetaNetX MNXR97945

137. Pimeloyl ACP methyl ester esterase, EC 3.1.1.85
   H2O + Pimeloyl-[acyl-carrier protein] methyl ester => Methanol + Pimeloyl-[acyl-carrier protein]  (cytosol)
   Genes: PP_0364 or 31800_04642
   MetaNetX MNXR103041

138. 3 methyl 2 oxobutanoate hydroxymethyltransferase, EC 2.1.2.11
   3-Methyl-2-oxobutanoate + H2O + 5,10-Methylenetetrahydrofolate => 2-Dehydropantoate + 5,6,7,8-Tetrahydrofolate  (cytosol)
   Genes: PP_4699

139. 2 dehydropantoate 2 reductase, EC 1.1.1.169
   2-Dehydropantoate + H+ + NADPH => NADP+ + (R)-Pantoate  (cytosol)
   Genes: PP_2325 or 12633_04512
   MetaNetX MNXR95480

140. pantothenate synthase, EC 6.3.2.1
   Beta-Alanine + ATP + (R)-Pantoate => AMP + H+ + (R)-Pantothenate + Diphosphate  (cytosol)
   Genes: PP_4700

141. pantothenate kinase, EC 2.7.1.33
   ATP + (R)-Pantothenate => D-4'-Phosphopantothenate + ADP + H+  (cytosol)
   Genes: PP_0438

142. phosphopantothenate cysteine ligase, EC 6.3.2.5
   D-4'-Phosphopantothenate + CTP + L-Cysteine => N-((R)-4-Phosphopantothenoyl)-L-cysteine + CMP + H+ + Diphosphate  (cytosol)
   Genes: PP_5285

143. phosphopantothenoylcysteine decarboxylase, EC 4.1.1.36
   N-((R)-4-Phosphopantothenoyl)-L-cysteine + H+ => CO2 + Pantetheine 4'-phosphate  (cytosol)
   Genes: PP_5285

144. pantetheine phosphate adenylyltransferase, EC 2.7.7.3
   ATP + H+ + Pantetheine 4'-phosphate => Dephospho-CoA + Diphosphate  (cytosol)
   Genes: PP_5123

145. dephospho CoA kinase, EC 2.7.1.24
   ATP + Dephospho-CoA => ADP + CoA + H+  (cytosol)
   Genes: PP_0631

146. NAD diphosphatase, EC 3.6.1.22
   H2O + NAD+ => AMP + 2 H+ + NMN  (cytosol)
   Genes: 12633_03627

147. nicotinamide nucleotide adenylyltransferase, EC 2.7.7.1
   ATP + H+ + NMN => NAD+ + Diphosphate  (cytosol)
   Genes: PP_4810

148. nicotinamide nucleotide amidase, EC 3.5.1.42
   H2O + NMN => Ammonium + Nicotinate D-ribonucleotide  (cytosol)
   Genes: PP_1628

149. NMN nucleosidase, EC 3.2.2.14
   H2O + NMN => H+ + Nicotinamide + Alpha-D-Ribose 5-phosphate  (cytosol)
   Genes: Nuh
   MetaNetX MNXR101971

150. NAD kinase, EC 2.7.1.23
   ATP + NAD+ => ADP + H+ + NADP+  (cytosol)
   Genes: PP_2012

151. NAD nucleosidase, EC 3.2.2.5
   H2O + NAD+ => ADPribose + H+ + Nicotinamide  (cytosol)

152. NAD synthase nh3, EC 6.3.1.5
   ATP + Deamino-NAD+ + Ammonium => AMP + H+ + NAD+ + Diphosphate  (cytosol)
   Genes: PP_4869 or 12633_04990

153. pyridoxamine 5 phosphate oxidase, EC 1.4.3.5
   H2O + O2 + Pyridoxamine 5'-phosphate => Hydrogen peroxide + Ammonium + Pyridoxal 5'-phosphate  (cytosol)
   Genes: PP_1129

154. pyridoxal kinase, EC 2.7.1.35
   ATP + Pyridoxal => ADP + H+ + Pyridoxal 5'-phosphate  (cytosol)
   Genes: 12633_05473

155. SUF Cysteine desulfuration
   L-Cysteine + SufSE sulfur acceptor complex => L-Alanine + SufSE with bound sulfur  (cytosol)
   Genes: PP_1529 and PP_1528
   MetaNetX MNXR104298

156. Aspartate 1-decarboxylase, EC 4.1.1.11, 4.1.1.15
   L-Aspartate + H+ => Beta-Alanine + CO2  (cytosol)
   Genes: 31800_00920
   Rhea http://identifiers.org/rhea/19497, http://identifiers.org/rhea/19498

157. L threonine phosphate decarboxylase, EC 4.1.1.81
   H+ + L-Threonine O-3-phosphate => D-1-Aminopropan-2-ol O-phosphate + CO2  (cytosol)
   Genes: 12633_01243
   Rhea http://identifiers.org/rhea/11492, http://identifiers.org/rhea/11493

158. 2-succinyl-6-hydroxy-2,4-cyclohexadiene 1-carboxylate synthase, EC 4.2.99.20
   2-succinyl-5-enolpyruvyl-6-hydroxy-3-cyclohexene-1-carboxylate => 2-Succinyl-6-hydroxy-2,4-cyclohexadiene-1-carboxylate + Pyruvate  (cytosol)
   Genes: 12633_01771
   Rhea http://identifiers.org/rhea/25597, http://identifiers.org/rhea/25598

Subsystem: Cofactor and Prosthetic Group Biosynthesis